KBase model GCF_000008505.1, a genome-scale metabolic model of [Bacillus thuringiensis] serovar konkukian str. 97-27: subsystems with one or two reactions
The model file names no subsystems; reactions are grouped by the subsystem or pathway that their identifiers have in BiGG, VMH, KEGG or MetaCyc, so a group may be only a fragment of its pathway.

- H2O + Isochorismate → Pyruvate + 2,3-Dihydroxy-2,3-dihydrobenzoate in the cytosol. Isochorismate pyruvate-hydrolase (EC 3.3.2.1), encoded by BT9727_0280 and BT9727_3999 and BT9727_2702 and BT9727_1476 and BT9727_2701.
- Isochorismate → Pyruvate + SALC in the cytosol. isochorismate pyruvate-lyase (salicylate-forming) (EC 4.2.99.21), encoded by BT9727_3948.
Subsystem: Biosynthesis of siderophore group nonribosomal peptides

- NADP + (S)-3-Hydroxybutyryl-CoA ⇌ NADPH + H+ + Acetoacetyl-CoA in the cytosol. (S)-3-Hydroxybutanoyl-CoA:NADP+ oxidoreductase (EC 1.1.1.157), encoded by BT9727_5027.
- 2-Hydroxymuconate → 4-Oxalocrotonate in the cytosol. 4-oxalocrotonate tautomerase (EC 5.3.2.-, 5.3.2.6), encoded by BT9727_5057.
Subsystem: Benzoate degradation

- S-Ribosylhomocysteine → Homocysteine + 4-5-dihydroxy-2-3-pentanedione in the cytosol. S-ribosylhomocysteine lyase (EC 4.4.1.21), encoded by BT9727_4525.
Subsystem: S-adenosyl-L-methionine cycle I

- Glycerol-3-phosphate + Ubiquinone-8 → Glycerone-phosphate + Ubiquinol-8 in the cytosol. sn-glycerol 3-phosphate:ubiquinone-8 oxidoreductase (EC 1.1.5.3, 1.1.99.5), encoded by BT9727_0948.
- Glycerol-3-phosphate + 2-Demethylmenaquinone 8 → Glycerone-phosphate + 2-Demethylmenaquinol 8 in the cytosol. anaerobic glycerol-3-phosphate dehydrogenase (EC 1.1.5.3, 1.1.99.5), encoded by BT9727_0948.
Subsystem: glycerol-3-phosphate to cytochrome bo oxidase electron transfer

- H2O + PPi → 2 Phosphate + H+ in the cytosol. diphosphate phosphohydrolase (EC 3.6.1.1), encoded by BT9727_2585.
Subsystem: (aminomethyl)phosphonate degradation

- L-Serine + Homocysteine ⇌ H2O + Cystathionine in the cytosol. L-Serine hydro-lyase (adding homocysteine) (EC 4.2.1.22), encoded by BT9727_4106.
Subsystem: Methionine Metabolism

- H2S2O3 + O-Acetyl-L-serine + trdrd → Acetate + H+ + Sulfite + L-Cysteine + trdox in the cytosol. O3-acetyl-L-serine:thiosulfate 2-amino-2-carboxyethyltransferase (reducing, L-cysteine-forming) (EC 2.5.1.47, 2.5.1.49), encoded by BT9727_1678 and BT9727_0063.
Subsystem: Cysteine Metabolism

- O2 + L-Gulonolactone → H2O2 + L-xylo-Hexulonolactone in the cytosol. L-gulono-1,4-lactone:oxygen 2-oxidoreductase (EC 1.1.3.8), encoded by BT9727_0589.
- L-Ascorbate + H+ ⇌ L-xylo-Hexulonolactone in the cytosol. rxn00449 (EC 1.1.3.8), encoded by BT9727_0589.
Subsystem: Ascorbate and aldarate metabolism

- ATP + Acetate ⇌ ADP + Acetylphosphate in the cytosol. ATP:acetate phosphotransferase (EC 2.7.2.1, 2.7.2.15), encoded by BT9727_4371.
- Phosphate + Acetyl-CoA ⇌ CoA + Acetylphosphate in the cytosol. acetyl-CoA:phosphate acetyltransferase (EC 2.3.1.8), encoded by BT9727_5068.
Subsystem: Taurine and hypotaurine metabolism

- NADH + O2 + 2 H+ + 1-Hydroxy-2-naphthoate → H2O + NAD + CO2 + 1,2-Naphthalenediol in the cytosol. 1-hydroxy-2-naphthoate,NADH:oxygen oxidoreductase (2-hydroxylating, decarboxylating) (EC 1.14.13.1, 1.14.13.135), encoded by BT9727_1987.
Subsystem: Polycyclic aromatic hydrocarbon degradation

- Acetyl-CoA + Spermidine → CoA + H+ + N1-Acetylspermidine in the cytosol. Spermidine acetyltransferase (EC 2.3.1.57), encoded by BT9727_4788.
Subsystem: spermine and spermidine degradation I

- S-Dihydroorotate + Menaquinone 8 → Orotate + Menaquinol 8 in the cytosol. dihydroorotic acid (menaquinone-8) (EC 1.3.3.1), encoded by BT9727_3627 and BT9727_3626.
Subsystem: Purine and Pyrimidine Biosynthesis

- UDP-N-acetyl-D-mannosamine + Undecaprenyl diphospho N-acetyl-glucosamine ⇌ UDP + N-Acetyl-beta-D-mannosaminyl-1,4-N-acetyl-D- glucosaminyldiphosphoundecaprenol in the cytosol. UDP-N-acetyl-D-mannosamine:N-acetyl-beta-D-glucosaminyldiphosphoundecaprenol beta-1,4-N-acetylmannosaminyltransferase (EC 2.4.1.187), encoded by BT9727_2627 and BT9727_5099.
Subsystem: poly(ribitol phosphate) wall teichoic acid biosynthesis I (B. subtilis)

- Pyruvate + Ciliatine ⇌ L-Alanine + Phosphonoacetaldehyde in the cytosol. (2-Aminoethyl)phosphonate:pyruvate aminotransferase (EC 2.6.1.37), encoded by BT9727_1216.
- H2O + Phosphonoacetaldehyde → Phosphate + H+ + Acetaldehyde in the cytosol. 2-Phosphonoacetaldehyde phosphonohydrolase (EC 3.11.1.1), encoded by BT9727_1215.
Subsystem: Phosphonate and phosphinate metabolism

- Nicotinamide ribonucleotide [extracellular space] ⇌ Nicotinamide ribonucleotide [cytosol]. NMN permease, encoded by BT9727_0186.
- K+ [extracellular space] ⇌ K+ [cytosol]. Potassium uptake (EC 1.A.1.-.-), encoded by BT9727_5158 and BT9727_2046.
Subsystem: Transport, Outer Membrane Porin

- Glycerol [cytosol] ⇌ Glycerol [extracellular space]. glycerol transport in/out via diffusion reversible, encoded by BT9727_0946.
Subsystem: glycerol degradation I

- Isopentenyldiphosphate + all-trans-Hexaprenyl diphosphate → PPi + H+ + all-trans-Heptaprenyl diphosphate in the cytosol. trans-hexaprenyltranstransferase (EC 2.5.1.-, 2.5.1.30), encoded by BT9727_1394 and BT9727_1396.
Subsystem: Teichoic acid biosynthesis

- Glycerol-3-phosphate + strcoa → CoA + 1-octadecanoyl-sn-glycerol 3-phosphate in the cytosol. acyl-CoA:sn-glycerol-3-phosphate 1-O-acyltransferase (EC 2.3.1.15), encoded by BT9727_3361 and BT9727_3594.
Subsystem: superpathway of phospholipid biosynthesis I (bacteria)

- Sedoheptulose 1,7-bisphosphate ⇌ Glycerone-phosphate + D-Erythrose4-phosphate in the cytosol. Sedoheptulose 1,7-bisphosphate D-glyceraldehyde-3-phosphate-lyase (EC 4.1.2.-, 4.1.2.13), encoded by BT9727_5019.
- D-fructose-6-phosphate + Glyceraldehyde3-phosphate ⇌ D-Xylulose5-phosphate + D-Erythrose4-phosphate in the cytosol. D-Fructose 6-phosphate:D-glyceraldehyde-3-phosphate glycolaldehyde transferase (EC 2.2.1.1), encoded by BT9727_3165 and BT9727_3436.
Subsystem: Carbon fixation in photosynthetic organisms

- ATP + NH3 + Undecaprenyl-diphospho-N-acetylmuramoyl-(N-acetylglucosamine)-L-alanyl-D-glutamyl-L-lysyl-D-alanyl-D-alanine → ADP + Phosphate + H+ + Undecaprenyl-diphospho-N-acetylmuramoyl-(N-acetylglucosamine)-L-alanyl-D-glutaminyl-L-lysyl-D-alanyl-D-alanine in the cytosol. Undecaprenyl-diphospho-N-acetylmuramoyl-(N-acetylglucosamine)- (EC 6.3.1.2), encoded by BT9727_3449.
Subsystem: Peptidoglycan Metabolism

- H2O + Benzamide → NH3 + Benzoate in the cytosol. Acylamide aminohydrolase (EC 3.5.1.4), encoded by BT9727_3776.
- H2O + 4-Nitrophenyl phosphate → Phosphate + PNP in the cytosol. 4-Nitrophenyl phosphate phosphohydrolase (EC 3.1.3.1, 3.1.3.2, 3.1.3.41), encoded by BT9727_4082 and BT9727_2738.
Subsystem: Aminobenzoate degradation

- UTP + Glucose-1-phosphate ⇌ PPi + UDP-glucose in the cytosol. UTP:alpha-D-glucose-1-phosphate uridylyltransferase (EC 2.7.7.9), encoded by BT9727_4956 and BT9727_4630.
- NADP + L-Lyxitol ⇌ NADPH + H+ + L-Arabinose in the cytosol. L-Arabitol:NADP+ 1-oxidoreductase (EC 1.1.1.21), encoded by BT9727_0184 and BT9727_4772 and BT9727_3839 and BT9727_3174.
Subsystem: Pentose and glucuronate interconversions

- H+ [extracellular space] + Uridine [extracellular space] ⇌ H+ [cytosol] + Uridine [cytosol]. Uridine permease, encoded by BT9727_4916.
- Phosphoenolpyruvate [cytosol] + CELB [extracellular space] ⇌ Pyruvate [cytosol] + cellobiose 6-phoshate [cytosol]. cellobiose transport via PEP:Pyr PTS, encoded by (BT9727_0700 and BT9727_4888 and BT9727_0702 and BT9727_4895 and BT9727_4887 and BT9727_4894) or (BT9727_4896 and BT9727_4889 and BT9727_0701).
Subsystem: Transport, periplasmatic

- H2O + D-Glycero-D-manno-heptose1-7-bisphosphate → Phosphate + D-Glycero-D-manno-heptose1-phosphate in the cytosol. D-glycero-beta-D-manno-heptose 1,7-bisphosphate 7-phosphohydrolase (EC 3.1.3.82), encoded by BT9727_2010.
Subsystem: Lipopolysaccharide biosynthesis

- ATP + Lipoate ⇌ PPi + Lipoyl-AMP in the cytosol. ATP:lipoate adenylyltransferase (EC 2.7.7.63), encoded by BT9727_1001.
Subsystem: Lipoic acid metabolism

- 2 H+ + 2 O2- → O2 + H2O2 in the cytosol. Superoxide:superoxide oxidoreductase (EC 1.15.1.1), encoded by (BT9727_4015 and BT9727_5127) or BT9727_1351 or BT9727_4617.
Subsystem: superoxide radicals degradation

- H2O + GTP → Formate + H+ + 7,8-Dihydroneopterin 3'-triphosphate in the cytosol. GTP 7,8-8,9-dihydrolase (EC 3.5.4.16), encoded by BT9727_1393.
- 1-4-Dihydroxy-2-naphthoate + Farnesylfarnesylgeraniol → CO2 + PPi + 2-Demethylmenaquinol 8 in the cytosol. 1,4-dihydroxy-2-naphthoate octaprenyltransferase (EC 2.5.1.74), no gene assigned.
Subsystem: superpathway of chorismate metabolism

- L-Malate + Ubiquinone-8 → Oxaloacetate + Ubiquinol-8 in the cytosol. FAD-dependent malate dehydrogenase (EC 1.1.5.4, 1.1.99.16), encoded by BT9727_2712.
Subsystem: TCA cycle VII (acetate-producers)

- NADH + O2 + 2 H+ + SALC → H2O + NAD + CO2 + Catechol in the cytosol. salicylate,NADH:oxygen oxidoreductase (1-hydroxylating, decarboxylating) (EC 1.14.13.1), encoded by BT9727_1987.
Subsystem: Dioxin degradation

- NADH [cytosol] + 4.5 H+ [cytosol] + Ubiquinone-8 [cytosol] ⇌ NAD [cytosol] + 3.5 H+ [extracellular space] + Ubiquinol-8 [cytosol]. NADH dehydrogenase (ubiquinone-8 & 3.5 protons) (EC 1.6.5.3), encoded by BT9727_4982 and BT9727_4973 and BT9727_4979 and BT9727_4978 and BT9727_4975 and BT9727_4974 and BT9727_4972 and BT9727_4981 and BT9727_4977 and BT9727_4976 and BT9727_4980.
Subsystem: Oxidoreduction of electron transfer metabolites

- Isopentenyldiphosphate + Farnesyldiphosphate → PPi + H+ + trans,trans,cis-Geranylgeranyl diphosphate in the cytosol. Farnesyl diphosphate:Isopentenyl diphosphate farnesyl cistransferase (EC 2.5.1.-), encoded by BT9727_3564.
Subsystem: rubber biosynthesis

- H2O + FAD + H+ + D-Alanine ⇌ NH3 + Pyruvate + FADH2 in the cytosol. D-Amino acid dehydrogenase (EC 1.4.99.1), encoded by BT9727_2489.
Subsystem: Alanine and Aspartate Metabolism

- H2O + Cys-Gly ⇌ Glycine + L-Cysteine in the cytosol. L-cysteinylglycine dipeptidase (EC 3.4.11.1, 3.4.11.2, 3.4.11.23), encoded by (BT9727_0128 and BT9727_5038 and BT9727_1446) or BT9727_4633 or BT9727_3940 or BT9727_2284.
- L-Glutamate + Cys-Gly → H2O + GSH in the cytosol. glutathione gamma-glutamylaminopeptidase (EC 2.3.2.2, 3.4.19.13), no gene assigned.
Subsystem: Glutathione metabolism

- H2O [cytosol] + ATP [cytosol] + Molybdate [extracellular space] → ADP [cytosol] + Phosphate [cytosol] + H+ [cytosol] + Molybdate [cytosol]. ATP phosphohydrolase (molybdate-importing) (EC 3.6.3.29, 3.A.1.8.-), encoded by BT9727_0190.
Subsystem: molybdenum cofactor biosynthesis

- NAD + 6-Phospho-D-gluconate ⇌ NADH + CO2 + D-Ribulose5-phosphate in the cytosol. rxn11040 (EC 1.1.1.343, 1.1.1.44), encoded by BT9727_0159 and BT9727_3164.
Subsystem: heterolactic fermentation

- ADP [cytosol] + Phosphate [cytosol] + 4 H+ [extracellular space] ⇌ H2O [cytosol] + ATP [cytosol] + 3 H+ [cytosol]. F(1)-ATPase (EC 3.6.3.14, 7.1.2.2), encoded by BT9727_4991 and BT9727_4990 and BT9727_3155 and BT9727_4503 and BT9727_0881 and BT9727_4995 and BT9727_4988 and BT9727_4986 and BT9727_4987.
Subsystem: ATP biosynthesis

- H2O + Salicin-6P → D-glucose-6-phosphate + Saligenin in the cytosol. 6-phospho-beta-glucosidase, encoded by BT9727_4886 and BT9727_0878.
Subsystem: Carbohydrates and related molecules

- S-Adenosyl-L-methionine + UroporphyrinogenIII ⇌ S-Adenosyl-homocysteine + H+ + Precorrin 1 in the cytosol. S-adenosyl-L-methionine:uroporphyrinogen-III C-methyltransferase (EC 2.1.1.107), encoded by BT9727_1308 and BT9727_1968.
- S-Adenosyl-L-methionine + Precorrin 1 ⇌ S-Adenosyl-homocysteine + Precorrin 2 in the cytosol. S-adenosyl-L-methionine:precorrin-1 C-methyltransferase (EC 2.1.1.107), encoded by BT9727_1308 and BT9727_1968.
Subsystem: adenosylcobalamin biosynthesis II (aerobic)

- NADH + H+ + Ubiquinone-8 → NAD + Ubiquinol-8 in the cytosol. dihydronicotinamide adenine dinucleotide-coenzyme Q reductase (EC 1.6.5.2, 1.6.5.3, 1.6.5.9), encoded by (BT9727_4776 and BT9727_4638 and BT9727_1150 and BT9727_4650) or BT9727_2938.
- Succinate + Ubiquinone-8 ⇌ Fumarate + Ubiquinol-8 in the cytosol. fumarate reductase complex (i.e. FRD, involved in anaerobic respiration, repressed in aerobic respiration) (EC 1.3.5.1, 1.3.99.1), encoded by BT9727_4252 or BT9727_4253 or (BT9727_4252 and BT9727_4251).
Subsystem: aerobic respiration I (cytochrome c)

- NAD + CoA + ACTN ⇌ NADH + Acetyl-CoA + H+ + Acetaldehyde in the cytosol. acetyl-CoA:acetoin O-acetyltransferase (EC 2.3.1.190), encoded by BT9727_2539 and BT9727_2536 and BT9727_2538 and BT9727_2537.
Subsystem: acetoin degradation

- Isopentenyldiphosphate + Geranylgeranyl diphosphate → PPi + H+ + pendp in the cytosol. geranylgeranyl-diphosphate:isopentenyl-diphosphate transtransferase (EC 2.5.1.81), encoded by BT9727_1396 or BT9727_1394.
Subsystem: ophiobolin F biosynthesis

- NAD + (R)-3-Hydroxybutanoate ⇌ NADH + H+ + Acetoacetate in the cytosol. (R)-3-Hydroxybutanoate:NAD+ oxidoreductase (EC 1.1.1.30), encoded by BT9727_3773.
- HMG-CoA ⇌ Acetyl-CoA + Acetoacetate in the cytosol. (S)-3-hydroxy-3-methylglutaryl-CoA acetoacetate-lyase (acetyl-CoA-forming) (EC 4.1.3.4), encoded by BT9727_2330.
Subsystem: Synthesis and degradation of ketone bodies

- UDP-N-acetylglucosamine + Undecaprenylphosphate ⇌ UMP + Undecaprenyl diphospho N-acetyl-glucosamine in the cytosol. UDP-N-acetyl-D-glucosamine:undecaprenyl-phosphate N-acetyl-D-glucosamine phosphotransferase (EC 2.7.8.33), encoded by BT9727_4880.
Subsystem: enterobacterial common antigen biosynthesis

- Isopentenyldiphosphate + pendp → PPi + H+ + all-trans-Hexaprenyl diphosphate in the cytosol. PPTT (EC 2.5.1.-, 2.5.1.33), encoded by BT9727_1396 or BT9727_1394.
Subsystem: Quinone Biosynthesis

- ATP + CoA + ocdca → PPi + AMP + H+ + strcoa in the cytosol. acyl-coenzyme A ligase (EC 6.2.1.3), encoded by BT9727_2709 and BT9727_3198 and BT9727_4261 and BT9727_1003 and BT9727_3380 and BT9727_0778.
- ATP + CoA + Myristic acid → PPi + AMP + H+ + Myristoyl-CoA in the cytosol. acyl-coenzyme A ligase (EC 6.2.1.3), encoded by BT9727_3198 and BT9727_4261 and BT9727_3380 and BT9727_1003 and BT9727_2709 and BT9727_0778.
Subsystem: long-chain fatty acid activation

- Succinate + H+ + Cystathionine ⇌ L-Cysteine + O-Succinyl-L-homoserine in the cytosol. O-Succinyl-L-homoserine succinate-lyase (adding cysteine) (EC 2.5.1.48), encoded by BT9727_3997.
Subsystem: Methionine and cysteine metabolism

- NAD + 3-Hydroxyisobutyrate ⇌ NADH + H+ + 3-Oxo-2-methylpropanoate in the cytosol. 3-Hydroxy-2-methylpropanoate:NAD+ oxidoreductase (EC 1.1.1.31), encoded by BT9727_2129 or BT9727_4719.
Subsystem: Valine, leucine, and isoleucine metabolism

- CO2 + H+ + Succinyl-CoA + Reducedferredoxin ⇌ CoA + 2-Oxoglutarate + Oxidizedferredoxin in the cytosol. 2-oxoglutarate synthase (rev) (EC 1.2.7.3), encoded by BT9727_3515 or BT9727_3514.
Subsystem: Central Metabolism

- Fumarate + FADH2 → FAD + Succinate + H+ in the cytosol. Succinate:(acceptor) oxidoreductase (EC 1.3.99.1), encoded by BT9727_4252 and BT9727_4251 and BT9727_4253.
Subsystem: Carbon fixation pathways in prokaryotes

- NAD + CoA + 2-Oxoglutarate ⇌ NADH + CO2 + Succinyl-CoA in the cytosol. 2-Oxoglutarate dehydrogenase complex (EC 1.2.1.M9, 1.2.4.2, 1.8.1.4), encoded by BT9727_1158 or BT9727_1157.
Subsystem: superpathway of cytosolic glycolysis (plants), pyruvate dehydrogenase and TCA cycle

- H+ [extracellular space] + K+ [cytosol] ⇌ H+ [cytosol] + K+ [extracellular space]. potassium transport out via proton antiport (EC 2.A.37.-.-), encoded by (BT9727_1201 and BT9727_0695) or BT9727_3720.
Subsystem: Channel-type facilitator

- H2O + Acrylamide → NH3 + Acrylate in the cytosol. AMID5 (EC 3.5.1.4), encoded by BT9727_3776.
Subsystem: Styrene degradation

- H2O + DKDI → H+ + DKH in the cytosol. rxn03931 (EC 3.7.1.-), encoded by BT9727_2298.
Subsystem: Inositol Metabolism

- AMP + Triphosphate ⇌ ADP + PPi in the cytosol. adenylate kinase (Inorganic triphosphate), encoded by BT9727_0127.
Subsystem: Nucleotide Metabolism

- Arsenite [cytosol] ⇌ Arsenite [extracellular space]. arsenite transporter via uniport, encoded by BT9727_4621 and BT9727_4907 and BT9727_3243.
Subsystem: arsenic detoxification (mammals)

- S-Dihydroorotate + Ubiquinone-8 → Orotate + Ubiquinol-8 in the cytosol. (S)-dihydroorotate:quinone oxidoreductase (EC 1.3.3.1, 1.3.5.2), encoded by BT9727_3627 and BT9727_3626.
Subsystem: superpathway of histidine, purine, and pyrimidine biosynthesis

- ATP + Sedoheptulose7-phosphate ⇌ ADP + H+ + Sedoheptulose 1,7-bisphosphate in the cytosol. ATP:Sedoheptulose 7-phosphate 1-phosphotransferase (EC 2.7.1.11), encoded by BT9727_4328.
Subsystem: sedoheptulose bisphosphate bypass

- Pyruvate + H+ ⇌ CO2 + Acetaldehyde in the cytosol. pyruvate carboxy-lyase (acetaldehyde-forming) (EC 4.1.1.1), encoded by BT9727_2279.
Subsystem: pyruvate fermentation to ethanol II

- NADP + D-glucose-6-phosphate ⇌ NADPH + H+ + 6-phospho-D-glucono-1-5-lactone in the cytosol. D-glucose-6-phosphate:NADP+ 1-oxidoreductase (EC 1.1.1.363, 1.1.1.49), encoded by BT9727_3166.
Subsystem: pentose phosphate pathway (oxidative branch) I

- ATP + CoA + octadecenoate → PPi + AMP + Octadecenoyl-CoA in the cytosol. fatty-acid--CoA ligase (octadecenoate), encoded by BT9727_3198 and BT9727_4261 and BT9727_3380 and BT9727_1003 and BT9727_2709 and BT9727_0778.
Subsystem: Fatty acid activation

- UDP + Trehalose 6-phosphate → UDP-glucose + D-glucose-6-phosphate in the cytosol. UDPglucose:D-glucose-6-phosphate 1-alpha-D-glucosyltransferase (EC 2.4.1.15), no gene assigned.
Subsystem: trehalose biosynthesis I

- Pyruvate + L-Aspartate4-semialdehyde → 2 H2O + H+ + Dihydrodipicolinate in the cytosol. L-Aspartate-4-semialdehyde hydro-lyase (adding pyruvate and cyclizing) (EC 4.2.1.52), no gene assigned.
Subsystem: L-lysine biosynthesis I

- 15 NADPH + Acetyl-CoA + 22 H+ + 8 Malonyl-CoA → 7 H2O + 15 NADP + 9 CoA + 8 CO2 + octadecenoate in the cytosol. b-ketoacyl synthetase (n-C18:1), no gene assigned.
Subsystem: Fatty acid synthesis